Published model GSMN_TB: Cell Wall/Membrane/Envelope Metabolism
Organism: Mycobacterium tuberculosis H37Rv
1 reaction.
The model file names no subsystems; reactions are grouped by the subsystem or pathway that their identifiers have in BiGG, VMH, KEGG or MetaCyc, so a group may be only a fragment of its pathway.

reaction | equation | compartment | EC | gene rule | PMID
Phosphate acyltransferase | 0.334 MYCOLIPANOIC-ACP + 0.668 MYCOLIPDIENOYL-ACP + 0.668 MYCOLIPENOYL-ACP + 0.334 TRE6P -> 1.67 ACP + POLYACYLTREHALOSE | cytosol | - | unknown gene | -